One subsystem of AGORA2 Streptococcus agalactiae GB00965, a genome-scale metabolic model of Streptococcus agalactiae GB00965, version 2.01: 18 reactions and 3 genes.

- chorismate => 4-hydroxybenzoate + Pyruvate in the cytosol. Chorismate pyruvate lyase (EC 4.1.3.40), no gene assigned.
- 4-hydroxybenzoate + all-trans-Octaprenyl diphosphate => 3-Octaprenyl-4-hydroxybenzoate + Diphosphate in the cytosol. Hydroxybenzoate octaprenyltransferase (EC 2.5.1.39), no gene assigned.
- 3-Octaprenyl-4-hydroxybenzoate + H+ => 2-Octaprenylphenol + CO2 in the cytosol. Octaprenyl-hydroxybenzoate decarboxylase (EC 4.1.1.-), no gene assigned.
- 2-Octaprenylphenol + 2 ATP + 3 H2O + NAD+ => 2-Octaprenyl-6-hydroxyphenol + 2 ADP + 3 H+ + NADH + 2 phosphate in the cytosol. 2-Octaprenylphenol hydroxylase (anaerobic), no gene assigned.
- 2-Octaprenyl-6-hydroxyphenol + S-Adenosyl-L-methionine => 2-Octaprenyl-6-methoxyphenol + S-Adenosyl-L-homocysteine + H+ in the cytosol. 2-octaprenyl-6-hydroxyphenol methylase (EC 2.1.1.222, 2.1.1.64), no gene assigned.
- 2-Octaprenyl-6-methoxyphenol + 2 ATP + 3 H2O + NAD+ => 2-Octaprenyl-6-methoxy-1,4-benzoquinol + 2 ADP + 3 H+ + NADH + 2 phosphate in the cytosol. 2-octaprenyl-6-methoxyphenol hydroxylase (anaerobic) (EC 1.14.13.-), no gene assigned.
- 2-Octaprenyl-6-methoxy-1,4-benzoquinol + S-Adenosyl-L-methionine => 2-Octaprenyl-3-methyl-6-methoxy- 1,4-benzoquinol + S-Adenosyl-L-homocysteine + H+ in the cytosol. 2-Octaprenyl-6-methoxy-benzoquinol methylase (EC 2.1.1.201), no gene assigned.
- 2-Octaprenyl-3-methyl-6-methoxy- 1,4-benzoquinol + 2 ATP + 3 H2O + NAD+ => 2-Octaprenyl-3-methyl-5-hydroxy-6-methoxy-1,4-benzoquinol + 2 ADP + 3 H+ + NADH + 2 phosphate in the cytosol. 2-Octaprenyl-3-methyl-6-methoxy-1,4-benzoquinol hydroxylase (anaerobic) (EC 1.14.13.-), no gene assigned.
- 2-Octaprenyl-3-methyl-5-hydroxy-6-methoxy-1,4-benzoquinol + S-Adenosyl-L-methionine => S-Adenosyl-L-homocysteine + H+ + Ubiquinol-8 in the cytosol. 3-Dimethylubiquinonol 3-methyltransferase (EC 2.1.1.64), no gene assigned.
- S-Adenosyl-L-homocysteine + H+ + Menaquinone 7 => 2-Demethylmenaquinone 7 + S-Adenosyl-L-methionine in the cytosol. S-adenosylmethione:2-demthylmenaquinone methyltransferase (menaquinone 7), reversed (EC 2.1.1.163), no gene assigned.
- 2-Demethylmenaquinone 7 + CO2 + NADH + Diphosphate => 1,4-Dihydroxy-2-naphthoate + all-trans-Heptaprenyl diphosphate + NAD+ in the cytosol. 1,4-dihydroxy-2-naphthoate polyprenyltransferase (EC 2.5.1.74), no gene assigned.
- 1,4-Dihydroxy-2-naphthoate + all-trans-Octaprenyl diphosphate => 2-Demethylmenaquinone 8 + CO2 + H+ + Diphosphate in the cytosol. 1,4-dihydroxy-2-naphthoate octaprenyltransferase, encoded by 1154964.3.1637.peg.
- 2-Demethylmenaquinone 8 + S-Adenosyl-L-methionine <=> S-Adenosyl-L-homocysteine + H+ + Menaquinone 8 in the cytosol. S-adenosylmethione:2-demthylmenaquinone methyltransferase (menaquinone 8), encoded by 1154964.3.2025.peg or 1154964.3.2027.peg.
- 2-Oxoglutarate + H+ + Isochorismate <=> 2-Succinyl-6-hydroxy-2,4-cyclohexadiene-1-carboxylate + CO2 + Pyruvate in the cytosol. 2 succinyl 6 hydroxy 2 4 cyclohexadiene 1 carboxylate synthase (EC 4.2.99.20, 2.2.1.9), no gene assigned.
- 2-Succinyl-6-hydroxy-2,4-cyclohexadiene-1-carboxylate => H2O + o-Succinylbenzoate in the cytosol. O-succinylbenzoate-CoA synthase (EC 4.2.1.-), no gene assigned.
- ATP + CoA + o-Succinylbenzoate => AMP + Diphosphate + O-Succinylbenzoyl-CoA in the cytosol. o-succinylbenzoate-CoA ligase (EC 6.2.1.26), no gene assigned.
- O-Succinylbenzoyl-CoA => CoA + 1,4-Dihydroxy-2-naphthoate in the cytosol. naphthoate synthase (EC 4.1.3.36), no gene assigned.
- chorismate <=> Isochorismate in the cytosol. isochorismate synthase (EC 5.4.99.6), no gene assigned.

Genes: 1154964.3.2025.peg, 1154964.3.2027.peg, 1154964.3.1637.peg

Subsystem: Ubiquinone and other terpenoid-quinone biosynthesis